One subsystem of AGORA2 Escherichia coli ED1a, a genome-scale metabolic model of Escherichia coli ED1a, version 2.01: 1149 reactions (part 1 of 6).

- 1,5-Diaminopentane [extracellular space] <=> 1,5-Diaminopentane [periplasm]. 1,5-Diaminopentane diffusion extracellular to periplasm, no gene assigned.
- 1,5-Diaminopentane [cytosol] + H+ [periplasm] + L-lysine [periplasm] <=> 1,5-Diaminopentane [periplasm] + H+ [cytosol] + L-lysine [cytosol]. Lysine/Cadaverine antiporter, periplasmatic, no gene assigned.
- H+ [periplasm] + L-lysine [periplasm] <=> H+ [cytosol] + L-lysine [cytosol]. L-lysine reversible transport via proton symport, periplasmatic, no gene assigned.
- H+ [periplasm] + L-lysine [cytosol] => H+ [cytosol] + L-lysine [periplasm]. L-lysine transport out via proton antiport (cytoplasm to extracellular), periplasmatic, no gene assigned.
- L-lysine [extracellular space] <=> L-lysine [periplasm]. L-lysine diffusion extracellular to periplasm, no gene assigned.
- 1,5-Diaminopentane [cytosol] => 1,5-Diaminopentane [periplasm]. 1,5-Diaminopentane (cadaverine) export, periplasmatic, no gene assigned.
- 1-hydroxy S-ibuprofen-glucuronide [extracellular space] <=> 1-hydroxy S-ibuprofen-glucuronide [periplasm]. 1-hydroxy S-ibuprofen-glucuronide diffusion extracellular to periplasm, no gene assigned.
- 1-hydroxy S-ibuprofen-glucuronide [periplasm] + H+ [periplasm] => 1-hydroxy S-ibuprofen-glucuronide [cytosol] + H+ [cytosol]. Glucuronate transport in via proton symport (in),1-hydroxy S-ibuprofen-glucuronide, periplasmatic, no gene assigned.
- 1-hydroxy S-ibuprofen [cytosol] => 1-hydroxy S-ibuprofen [periplasm]. beta-glucuronidase reaction product export,1-hydroxy S-ibuprofen, periplasmatic, no gene assigned.
- 1-hydroxy S-ibuprofen [extracellular space] <=> 1-hydroxy S-ibuprofen [periplasm]. 1-hydroxy S-ibuprofen diffusion extracellular to periplasm, no gene assigned.
- 1-OH-midazolam-glucuronide [extracellular space] <=> 1-OH-midazolam-glucuronide [periplasm]. 1-OH-midazolam-glucuronide diffusion extracellular to periplasm, no gene assigned.
- 1-OH-midazolam-glucuronide [periplasm] + H+ [periplasm] => 1-OH-midazolam-glucuronide [cytosol] + H+ [cytosol]. Glucuronate transport in via proton symport 1-OH-midazolam-glucuronide, periplasmatic, no gene assigned.
- 1-OH-midazolam [cytosol] => 1-OH-midazolam [periplasm]. beta-glucuronidase reaction product export 1-OH-midazolam, periplasmatic, no gene assigned.
- 1-OH-midazolam [extracellular space] <=> 1-OH-midazolam [periplasm]. 1-OH-midazolam diffusion extracellular to periplasm, no gene assigned.
- 2-Dehydro-3-deoxy-D-gluconate [extracellular space] <=> 2-Dehydro-3-deoxy-D-gluconate [periplasm]. 2-Dehydro-3-deoxy-D-gluconate diffusion extracellular to periplasm, no gene assigned.
- 2-Dehydro-3-deoxy-D-gluconate [periplasm] + H+ [periplasm] <=> 2-Dehydro-3-deoxy-D-gluconate [cytosol] + H+ [cytosol]. 2-dehydro-3-deoxy-D-gluconate transport via proton symport, reversible, periplasmatic, no gene assigned.
- 2-Demethylmenaquinone 8 [extracellular space] <=> 2-Demethylmenaquinone 8 [periplasm]. 2-Demethylmenaquinone 8 diffusion extracellular to periplasm, no gene assigned.
- 2-Demethylmenaquinone 8 [periplasm] + ATP [cytosol] + H2O [cytosol] => 2-Demethylmenaquinone 8 [cytosol] + ADP [cytosol] + H+ [cytosol] + phosphate [cytosol]. 2-Demethylmenaquinone 8 uptake via ABC transporter, periplasmatic, no gene assigned.
- 2-hydroxy-atorvastatin-acyl-glucuronide [extracellular space] <=> 2-hydroxy-atorvastatin-acyl-glucuronide [periplasm]. 2-hydroxy-atorvastatin-acyl-glucuronide diffusion extracellular to periplasm, no gene assigned.
- 2-hydroxy-atorvastatin-acyl-glucuronide [periplasm] + H+ [periplasm] => 2-hydroxy-atorvastatin-acyl-glucuronide [cytosol] + H+ [cytosol]. Glucuronate transport in via proton symport 2-hydroxy-atorvastatin-acyl-glucuronide, periplasmatic, no gene assigned.
- 2-hydroxy-atorvastatin-acid / ortho-hydroxy-atorvastatin acid [cytosol] => 2-hydroxy-atorvastatin-acid / ortho-hydroxy-atorvastatin acid [periplasm]. beta-glucuronidase reaction product export 2-hydroxy-atorvastatin-acid / ortho-hydroxy-atorvastatin acid, periplasmatic, no gene assigned.
- 2-hydroxy-atorvastatin-acid / ortho-hydroxy-atorvastatin acid [extracellular space] <=> 2-hydroxy-atorvastatin-acid / ortho-hydroxy-atorvastatin acid [periplasm]. 2-hydroxy-atorvastatin-acid / ortho-hydroxy-atorvastatin acid diffusion extracellular to periplasm, no gene assigned.
- 2-hydroxy-atorvastatin-lactone-glucuronide [extracellular space] <=> 2-hydroxy-atorvastatin-lactone-glucuronide [periplasm]. 2-hydroxy-atorvastatin-lactone-glucuronide diffusion extracellular to periplasm, no gene assigned.
- 2-hydroxy-atorvastatin-lactone-glucuronide [periplasm] + H+ [periplasm] => 2-hydroxy-atorvastatin-lactone-glucuronide [cytosol] + H+ [cytosol]. Glucuronate transport in via proton symport 2-hydroxy-atorvastatin-lactone-glucuronide, periplasmatic, no gene assigned.
- 2-hydroxy-atorvastatin-lactone / ortho-hydroxy-atorvastatin lactone [cytosol] => 2-hydroxy-atorvastatin-lactone / ortho-hydroxy-atorvastatin lactone [periplasm]. beta-glucuronidase reaction product export 2-hydroxy-atorvastatin-lactone / ortho-hydroxy-atorvastatin lactone, periplasmatic, no gene assigned.
- 2-hydroxy-atorvastatin-lactone / ortho-hydroxy-atorvastatin lactone [extracellular space] <=> 2-hydroxy-atorvastatin-lactone / ortho-hydroxy-atorvastatin lactone [periplasm]. 2-hydroxy-atorvastatin-lactone / ortho-hydroxy-atorvastatin lactone diffusion extracellular to periplasm, no gene assigned.
- 2-hydroxy S-ibuprofen-glucuronide [extracellular space] <=> 2-hydroxy S-ibuprofen-glucuronide [periplasm]. 2-hydroxy S-ibuprofen-glucuronide diffusion extracellular to periplasm, no gene assigned.
- 2-hydroxy S-ibuprofen-glucuronide [periplasm] + H+ [periplasm] => 2-hydroxy S-ibuprofen-glucuronide [cytosol] + H+ [cytosol]. Glucuronate transport in via proton symport (in),2-hydroxy S-ibuprofen-glucuronide, periplasmatic, no gene assigned.
- 2-hydroxy-S-ibuprofen [cytosol] => 2-hydroxy-S-ibuprofen [periplasm]. beta-glucuronidase reaction product export,2-hydroxy-S-ibuprofen, periplasmatic, no gene assigned.
- 2-hydroxy-S-ibuprofen [extracellular space] <=> 2-hydroxy-S-ibuprofen [periplasm]. 2-hydroxy-S-ibuprofen diffusion extracellular to periplasm, no gene assigned.
- 2-Hydroxyphenylacetate [extracellular space] <=> 2-Hydroxyphenylacetate [periplasm]. 2-Hydroxyphenylacetate diffusion extracellular to periplasm, no gene assigned.
- 2-Hydroxyphenylacetate [periplasm] + H+ [periplasm] <=> 2-Hydroxyphenylacetate [cytosol] + H+ [cytosol]. 2-Hydroxyphenylacetate transport in via proton symport reversible, periplasmatic, no gene assigned.
- 2-Oxobutanoate [extracellular space] <=> 2-Oxobutanoate [periplasm]. 2-Oxobutanoate diffusion extracellular to periplasm, no gene assigned.
- 2-Oxobutanoate [periplasm] + H+ [periplasm] <=> 2-Oxobutanoate [cytosol] + H+ [cytosol]. 2-Oxobutanoate transport via proton symport, reversible, periplasmatic, no gene assigned.
- 2-Hydroxy Carbamazepine Glucuronide [extracellular space] <=> 2-Hydroxy Carbamazepine Glucuronide [periplasm]. 2-Hydroxy Carbamazepine Glucuronide diffusion extracellular to periplasm, no gene assigned.
- 2-Hydroxy Carbamazepine Glucuronide [periplasm] + H+ [periplasm] => 2-Hydroxy Carbamazepine Glucuronide [cytosol] + H+ [cytosol]. Glucuronate transport in via proton symport 2-Hydroxy Carbamazepine Glucuronide, periplasmatic, no gene assigned.
- 2-Hydroxycarbamazepine [cytosol] => 2-Hydroxycarbamazepine [periplasm]. beta-glucuronidase reaction product export 2-Hydroxycarbamazepine, periplasmatic, no gene assigned.
- 2-Hydroxycarbamazepine [extracellular space] <=> 2-Hydroxycarbamazepine [periplasm]. 2-Hydroxycarbamazepine diffusion extracellular to periplasm, no gene assigned.
- 2-Hydroxymetronidazole Glucuronide [extracellular space] <=> 2-Hydroxymetronidazole Glucuronide [periplasm]. 2-Hydroxymetronidazole Glucuronide diffusion extracellular to periplasm, no gene assigned.
- 2-Hydroxymetronidazole Glucuronide [periplasm] + H+ [periplasm] => 2-Hydroxymetronidazole Glucuronide [cytosol] + H+ [cytosol]. Glucuronate transport in via proton symport 2-Hydroxymetronidazole Glucuronide, periplasmatic, no gene assigned.
- 2-Hydroxymetronidazole [cytosol] => 2-Hydroxymetronidazole [periplasm]. beta-glucuronidase reaction product export 2-Hydroxymetronidazole, periplasmatic, no gene assigned.
- 2-Hydroxymetronidazole [extracellular space] <=> 2-Hydroxymetronidazole [periplasm]. 2-Hydroxymetronidazole diffusion extracellular to periplasm, no gene assigned.
- 3-hydroxy S-ibuprofen-glucuronide [extracellular space] <=> 3-hydroxy S-ibuprofen-glucuronide [periplasm]. 3-hydroxy S-ibuprofen-glucuronide diffusion extracellular to periplasm, no gene assigned.
- 3-hydroxy S-ibuprofen-glucuronide [periplasm] + H+ [periplasm] => 3-hydroxy S-ibuprofen-glucuronide [cytosol] + H+ [cytosol]. Glucuronate transport in via proton symport (in),3-hydroxy S-ibuprofen-glucuronide, periplasmatic, no gene assigned.
- 3-hydroxy S-ibuprofen [cytosol] => 3-hydroxy S-ibuprofen [periplasm]. beta-glucuronidase reaction product export,3-hydroxy S-ibuprofen, periplasmatic, no gene assigned.
- 3-hydroxy S-ibuprofen [extracellular space] <=> 3-hydroxy S-ibuprofen [periplasm]. 3-hydroxy S-ibuprofen diffusion extracellular to periplasm, no gene assigned.
- 3-methoxy-acetaminophen [cytosol] => 3-methoxy-acetaminophen [periplasm]. beta-glucuronidase reaction product export 3-methoxy-acetaminophen, periplasmatic, no gene assigned.
- 3-methoxy-acetaminophen [extracellular space] <=> 3-methoxy-acetaminophen [periplasm]. 3-methoxy-acetaminophen diffusion extracellular to periplasm, no gene assigned.
- 3-Hydroxy Carbamazepine Glucuronide [extracellular space] <=> 3-Hydroxy Carbamazepine Glucuronide [periplasm]. 3-Hydroxy Carbamazepine Glucuronide diffusion extracellular to periplasm, no gene assigned.
- 3-Hydroxy Carbamazepine Glucuronide [periplasm] + H+ [periplasm] => 3-Hydroxy Carbamazepine Glucuronide [cytosol] + H+ [cytosol]. Glucuronate transport in via proton symport 3-Hydroxy Carbamazepine Glucuronide, periplasmatic, no gene assigned.
- 3-Hydroxycarbamazepine [cytosol] => 3-Hydroxycarbamazepine [periplasm]. beta-glucuronidase reaction product export 3-Hydroxycarbamazepine, periplasmatic, no gene assigned.
- 3-Hydroxycarbamazepine [extracellular space] <=> 3-Hydroxycarbamazepine [periplasm]. 3-Hydroxycarbamazepine diffusion extracellular to periplasm, no gene assigned.
- 3-Hydroxydesloratadine Glucuronide [extracellular space] <=> 3-Hydroxydesloratadine Glucuronide [periplasm]. 3-Hydroxydesloratadine Glucuronide diffusion extracellular to periplasm, no gene assigned.
- 3-Hydroxydesloratadine Glucuronide [periplasm] + H+ [periplasm] => 3-Hydroxydesloratadine Glucuronide [cytosol] + H+ [cytosol]. Glucuronate transport in via proton symport 3-Hydroxydesloratadine Glucuronide, periplasmatic, no gene assigned.
- 3-Hydroxydesloratadine [cytosol] => 3-Hydroxydesloratadine [periplasm]. beta-glucuronidase reaction product export 3-Hydroxydesloratadine, periplasmatic, no gene assigned.
- 3-Hydroxydesloratadine [extracellular space] <=> 3-Hydroxydesloratadine [periplasm]. 3-Hydroxydesloratadine diffusion extracellular to periplasm, no gene assigned.
- 3-Hydroxy N-Desethylamiodarone Glucuronide (3-Hydroxy_MDEA_Glc) (M15) [extracellular space] <=> 3-Hydroxy N-Desethylamiodarone Glucuronide (3-Hydroxy_MDEA_Glc) (M15) [periplasm]. 3-Hydroxy N-Desethylamiodarone Glucuronide (3-Hydroxy_MDEA_Glc) (M15) diffusion extracellular to periplasm, no gene assigned.
- 3-Hydroxy N-Desethylamiodarone Glucuronide (3-Hydroxy_MDEA_Glc) (M15) [periplasm] + H+ [periplasm] => 3-Hydroxy N-Desethylamiodarone Glucuronide (3-Hydroxy_MDEA_Glc) (M15) [cytosol] + H+ [cytosol]. Glucuronate transport in via proton symport 3-Hydroxy N-Desethylamiodarone Glucuronide (3-Hydroxy_MDEA_Glc) (M15), periplasmatic, no gene assigned.
- 3-Hydroxy N-Desethylamiodarone (3-Hydroxy_MDEA) (M8) [cytosol] => 3-Hydroxy N-Desethylamiodarone (3-Hydroxy_MDEA) (M8) [periplasm]. beta-glucuronidase reaction product export 3-Hydroxy N-Desethylamiodarone (3-Hydroxy_MDEA) (M8), periplasmatic, no gene assigned.
- 3-Hydroxy N-Desethylamiodarone (3-Hydroxy_MDEA) (M8) [extracellular space] <=> 3-Hydroxy N-Desethylamiodarone (3-Hydroxy_MDEA) (M8) [periplasm]. 3-Hydroxy N-Desethylamiodarone (3-Hydroxy_MDEA) (M8) diffusion extracellular to periplasm, no gene assigned.
- 3-Hydroxymorphinan O-Glucuronide [extracellular space] <=> 3-Hydroxymorphinan O-Glucuronide [periplasm]. 3-Hydroxymorphinan O-Glucuronide diffusion extracellular to periplasm, no gene assigned.
- 3-Hydroxymorphinan O-Glucuronide [periplasm] + H+ [periplasm] => 3-Hydroxymorphinan O-Glucuronide [cytosol] + H+ [cytosol]. Glucuronate transport in via proton symport 3-Hydroxymorphinan O-Glucuronide, periplasmatic, no gene assigned.
- 3-Hydroxymorphinan [cytosol] => 3-Hydroxymorphinan [periplasm]. beta-glucuronidase reaction product export 3-Hydroxymorphinan, periplasmatic, no gene assigned.
- 3-Hydroxymorphinan [extracellular space] <=> 3-Hydroxymorphinan [periplasm]. 3-Hydroxymorphinan diffusion extracellular to periplasm, no gene assigned.
- 4-Aminobutanoate [extracellular space] <=> 4-Aminobutanoate [periplasm]. 4-Aminobutanoate diffusion extracellular to periplasm, no gene assigned.
- 4-Aminobutanoate [periplasm] + H+ [periplasm] => 4-Aminobutanoate [cytosol] + H+ [cytosol]. 4-aminobutyrate reversible transport in via proton symport, irreversible, periplasmatic, no gene assigned.
- 4-Aminobutanoate [cytosol] + L-glutamate [periplasm] <=> 4-Aminobutanoate [periplasm] + L-glutamate [cytosol]. 4-aminobutyrate/glutamate antiport, periplasmatic, no gene assigned.
- 4-Aminobenzoate [extracellular space] <=> 4-Aminobenzoate [periplasm]. 4-Aminobenzoate diffusion extracellular to periplasm, no gene assigned.
- 4-Aminobenzoate [periplasm] + H+ [periplasm] => 4-Aminobenzoate [cytosol] + H+ [cytosol]. 4-aminobenzoic acid transport via proton symport, periplasmatic, no gene assigned.
- 4-Dehydroxytempol 1-O-Glucuronide [extracellular space] <=> 4-Dehydroxytempol 1-O-Glucuronide [periplasm]. 4-Dehydroxytempol 1-O-Glucuronide diffusion extracellular to periplasm, no gene assigned.
- 4-Dehydroxytempol 1-O-Glucuronide [periplasm] + H+ [periplasm] => 4-Dehydroxytempol 1-O-Glucuronide [cytosol] + H+ [cytosol]. Glucuronate transport in via proton symport 4-Dehydroxytempol 1-O-Glucuronide, periplasmatic, no gene assigned.
- 4-Dehydroxytempol [cytosol] => 4-Dehydroxytempol [periplasm]. beta-glucuronidase reaction product export 4-Dehydroxytempol, periplasmatic, no gene assigned.
- 4-Dehydroxytempol [extracellular space] <=> 4-Dehydroxytempol [periplasm]. 4-Dehydroxytempol diffusion extracellular to periplasm, no gene assigned.
- 4-OH-midazolam-glucuronide [extracellular space] <=> 4-OH-midazolam-glucuronide [periplasm]. 4-OH-midazolam-glucuronide diffusion extracellular to periplasm, no gene assigned.
- 4-OH-midazolam-glucuronide [periplasm] + H+ [periplasm] => 4-OH-midazolam-glucuronide [cytosol] + H+ [cytosol]. Glucuronate transport in via proton symport 4-OH-midazolam-glucuronide, periplasmatic, no gene assigned.
- 4-OH-midazolam [cytosol] => 4-OH-midazolam [periplasm]. beta-glucuronidase reaction product export 4-OH-midazolam, periplasmatic, no gene assigned.
- 4-OH-midazolam [extracellular space] <=> 4-OH-midazolam [periplasm]. 4-OH-midazolam diffusion extracellular to periplasm, no gene assigned.
- 4-Hydroxydiclofenac Glucuronide [extracellular space] <=> 4-Hydroxydiclofenac Glucuronide [periplasm]. 4-Hydroxydiclofenac Glucuronide diffusion extracellular to periplasm, no gene assigned.
- 4-Hydroxydiclofenac Glucuronide [periplasm] + H+ [periplasm] => 4-Hydroxydiclofenac Glucuronide [cytosol] + H+ [cytosol]. Glucuronate transport in via proton symport 4-Hydroxydiclofenac Glucuronide, periplasmatic, no gene assigned.
- 4-Hydroxydiclofenac [cytosol] => 4-Hydroxydiclofenac [periplasm]. beta-glucuronidase reaction product export 4-Hydroxydiclofenac, periplasmatic, no gene assigned.
- 4-Hydroxydiclofenac [extracellular space] <=> 4-Hydroxydiclofenac [periplasm]. 4-Hydroxydiclofenac diffusion extracellular to periplasm, no gene assigned.
- 4-Hydroxybenzyl Ketoprofen Glucuronide [extracellular space] <=> 4-Hydroxybenzyl Ketoprofen Glucuronide [periplasm]. 4-Hydroxybenzyl Ketoprofen Glucuronide diffusion extracellular to periplasm, no gene assigned.
- 4-Hydroxybenzyl Ketoprofen Glucuronide [periplasm] + H+ [periplasm] => 4-Hydroxybenzyl Ketoprofen Glucuronide [cytosol] + H+ [cytosol]. Glucuronate transport in via proton symport 4-Hydroxybenzyl Ketoprofen Glucuronide, periplasmatic, no gene assigned.
- 4-Hydroxybenzyl Ketoprofen [cytosol] => 4-Hydroxybenzyl Ketoprofen [periplasm]. beta-glucuronidase reaction product export 4-Hydroxybenzyl Ketoprofen, periplasmatic, no gene assigned.
- 4-Hydroxybenzyl Ketoprofen [extracellular space] <=> 4-Hydroxybenzyl Ketoprofen [periplasm]. 4-Hydroxybenzyl Ketoprofen diffusion extracellular to periplasm, no gene assigned.
- 4-Hydroxy Levamisole Glucuronide [extracellular space] <=> 4-Hydroxy Levamisole Glucuronide [periplasm]. 4-Hydroxy Levamisole Glucuronide diffusion extracellular to periplasm, no gene assigned.
- 4-Hydroxy Levamisole Glucuronide [periplasm] + H+ [periplasm] => 4-Hydroxy Levamisole Glucuronide [cytosol] + H+ [cytosol]. Glucuronate transport in via proton symport 4-Hydroxy Levamisole Glucuronide, periplasmatic, no gene assigned.
- 4-Hydroxy Levamisole (M1) [cytosol] => 4-Hydroxy Levamisole (M1) [periplasm]. beta-glucuronidase reaction product export 4-Hydroxy Levamisole (M1), periplasmatic, no gene assigned.
- 4-Hydroxy Levamisole (M1) [extracellular space] <=> 4-Hydroxy Levamisole (M1) [periplasm]. 4-Hydroxy Levamisole (M1) diffusion extracellular to periplasm, no gene assigned.
- 4-Hydroxymethamphetamine Glucuronide [extracellular space] <=> 4-Hydroxymethamphetamine Glucuronide [periplasm]. 4-Hydroxymethamphetamine Glucuronide diffusion extracellular to periplasm, no gene assigned.
- 4-Hydroxymethamphetamine Glucuronide [periplasm] + H+ [periplasm] => 4-Hydroxymethamphetamine Glucuronide [cytosol] + H+ [cytosol]. Glucuronate transport in via proton symport 4-Hydroxymethamphetamine Glucuronide, periplasmatic, no gene assigned.
- 4-Hydroxymethamphetamine [cytosol] => 4-Hydroxymethamphetamine [periplasm]. beta-glucuronidase reaction product export 4-Hydroxymethamphetamine, periplasmatic, no gene assigned.
- 4-Hydroxymethamphetamine [extracellular space] <=> 4-Hydroxymethamphetamine [periplasm]. 4-Hydroxymethamphetamine diffusion extracellular to periplasm, no gene assigned.
- 4-Hydroxypropranolol Glucuronide [extracellular space] <=> 4-Hydroxypropranolol Glucuronide [periplasm]. 4-Hydroxypropranolol Glucuronide diffusion extracellular to periplasm, no gene assigned.
- 4-Hydroxypropranolol Glucuronide [periplasm] + H+ [periplasm] => 4-Hydroxypropranolol Glucuronide [cytosol] + H+ [cytosol]. Glucuronate transport in via proton symport 4-Hydroxypropranolol Glucuronide, periplasmatic, no gene assigned.
- 4-Hydroxypropanolol [cytosol] => 4-Hydroxypropanolol [periplasm]. beta-glucuronidase reaction product export 4-Hydroxypropanolol, periplasmatic, no gene assigned.
- 4-Hydroxypropanolol [extracellular space] <=> 4-Hydroxypropanolol [periplasm]. 4-Hydroxypropanolol diffusion extracellular to periplasm, no gene assigned.
- 4-Hydroxy Triazolam Glucuronide [extracellular space] <=> 4-Hydroxy Triazolam Glucuronide [periplasm]. 4-Hydroxy Triazolam Glucuronide diffusion extracellular to periplasm, no gene assigned.
- 4-Hydroxy Triazolam Glucuronide [periplasm] + H+ [periplasm] => 4-Hydroxy Triazolam Glucuronide [cytosol] + H+ [cytosol]. Glucuronate transport in via proton symport 4-Hydroxy Triazolam Glucuronide, periplasmatic, no gene assigned.
- 4-Hydroxytriazolam [cytosol] => 4-Hydroxytriazolam [periplasm]. beta-glucuronidase reaction product export 4-Hydroxytriazolam, periplasmatic, no gene assigned.
- 4-Hydroxytriazolam [extracellular space] <=> 4-Hydroxytriazolam [periplasm]. 4-Hydroxytriazolam diffusion extracellular to periplasm, no gene assigned.
- 4-Hydroxyvoriconazole Glucuronide [extracellular space] <=> 4-Hydroxyvoriconazole Glucuronide [periplasm]. 4-Hydroxyvoriconazole Glucuronide diffusion extracellular to periplasm, no gene assigned.
- 4-Hydroxyvoriconazole Glucuronide [periplasm] + H+ [periplasm] => 4-Hydroxyvoriconazole Glucuronide [cytosol] + H+ [cytosol]. Glucuronate transport in via proton symport 4-Hydroxyvoriconazole Glucuronide, periplasmatic, no gene assigned.
- 4-Hydroxyvoriconazole [cytosol] => 4-Hydroxyvoriconazole [periplasm]. beta-glucuronidase reaction product export 4-Hydroxyvoriconazole, periplasmatic, no gene assigned.
- 4-Hydroxyvoriconazole [extracellular space] <=> 4-Hydroxyvoriconazole [periplasm]. 4-Hydroxyvoriconazole diffusion extracellular to periplasm, no gene assigned.
- 5-Aminosalicylic Acid (Mesalamine) [extracellular space] <=> 5-Aminosalicylic Acid (Mesalamine) [periplasm]. 5-aminosalicylic acid (Mesalamine) diffusion extracellular to periplasm, no gene assigned.
- 5-Aminosalicylic Acid (Mesalamine) [periplasm] <=> 5-Aminosalicylic Acid (Mesalamine) [cytosol]. 5-aminosalicylic acid permease, periplasmatic, no gene assigned.
- 5-Fluorouracil [extracellular space] <=> 5-Fluorouracil [periplasm]. 5-Fluorouracil diffusion extracellular to periplasm, no gene assigned.
- 5-Fluorouracil [periplasm] <=> 5-Fluorouracil [cytosol]. 5-Fluorouracil transport via Faciliated Diffusion, periplasmatic, no gene assigned.
- 5-Methylthioadenosine [extracellular space] <=> 5-Methylthioadenosine [periplasm]. 5-Methylthioadenosine diffusion extracellular to periplasm, no gene assigned.
- 5-Methylthioadenosine [periplasm] <=> 5-Methylthioadenosine [cytosol]. Transport of 5-S-Methyl-5-Thioadenosine, periplasmatic, no gene assigned.
- 5-Methyltetrahydrofolate [extracellular space] <=> 5-Methyltetrahydrofolate [periplasm]. 5-Methyltetrahydrofolate diffusion extracellular to periplasm, no gene assigned.
- 5-hydroxy-fluvastatin-glucuronide [extracellular space] <=> 5-hydroxy-fluvastatin-glucuronide [periplasm]. 5-hydroxy-fluvastatin-glucuronide diffusion extracellular to periplasm, no gene assigned.
- 5-hydroxy-fluvastatin-glucuronide [periplasm] + H+ [periplasm] => 5-hydroxy-fluvastatin-glucuronide [cytosol] + H+ [cytosol]. Glucuronate transport in via proton symport 5-hydroxy-fluvastatin-glucuronide, periplasmatic, no gene assigned.
- 5-hydroxy-fluvastatin [cytosol] => 5-hydroxy-fluvastatin [periplasm]. beta-glucuronidase reaction product export 5-hydroxy-fluvastatin, periplasmatic, no gene assigned.
- 5-hydroxy-fluvastatin [extracellular space] <=> 5-hydroxy-fluvastatin [periplasm]. 5-hydroxy-fluvastatin diffusion extracellular to periplasm, no gene assigned.
- 5-Hydroxy-Sulfapyridine-O-Glucuronide [extracellular space] <=> 5-Hydroxy-Sulfapyridine-O-Glucuronide [periplasm]. 5-Hydroxy-Sulfapyridine-O-Glucuronide diffusion extracellular to periplasm, no gene assigned.
- 5-Hydroxy-Sulfapyridine-O-Glucuronide [periplasm] + H+ [periplasm] => 5-Hydroxy-Sulfapyridine-O-Glucuronide [cytosol] + H+ [cytosol]. Glucuronate transport in via proton symport 5-Hydroxy-Sulfapyridine-O-Glucuronide, periplasmatic, no gene assigned.
- 5-Hydroxy-Sulfapyridine [cytosol] => 5-Hydroxy-Sulfapyridine [periplasm]. beta-glucuronidase reaction product export 5-Hydroxy-Sulfapyridine, periplasmatic, no gene assigned.
- 5-Hydroxy-Sulfapyridine [extracellular space] <=> 5-Hydroxy-Sulfapyridine [periplasm]. 5-Hydroxy-Sulfapyridine diffusion extracellular to periplasm, no gene assigned.
- 6-beta-OH-gliclazide-glucuronide [extracellular space] <=> 6-beta-OH-gliclazide-glucuronide [periplasm]. 6-beta-OH-gliclazide-glucuronide diffusion extracellular to periplasm, no gene assigned.
- 6-beta-OH-gliclazide-glucuronide [periplasm] + H+ [periplasm] => 6-beta-OH-gliclazide-glucuronide [cytosol] + H+ [cytosol]. Glucuronate transport in via proton symport 6-beta-OH-gliclazide-glucuronide, periplasmatic, no gene assigned.
- 6-beta-OH-gliclazide [cytosol] => 6-beta-OH-gliclazide [periplasm]. beta-glucuronidase reaction product export 6-beta-OH-gliclazide, periplasmatic, no gene assigned.
- 6-beta-OH-gliclazide [extracellular space] <=> 6-beta-OH-gliclazide [periplasm]. 6-beta-OH-gliclazide diffusion extracellular to periplasm, no gene assigned.
- 6-hydroxy-fluvastatin-glucuronide [extracellular space] <=> 6-hydroxy-fluvastatin-glucuronide [periplasm]. 6-hydroxy-fluvastatin-glucuronide diffusion extracellular to periplasm, no gene assigned.
- 6-hydroxy-fluvastatin-glucuronide [periplasm] + H+ [periplasm] => 6-hydroxy-fluvastatin-glucuronide [cytosol] + H+ [cytosol]. Glucuronate transport in via proton symport 6-hydroxy-fluvastatin-glucuronide, periplasmatic, no gene assigned.
- 6-hydroxy-fluvastatin [cytosol] => 6-hydroxy-fluvastatin [periplasm]. beta-glucuronidase reaction product export 6-hydroxy-fluvastatin, periplasmatic, no gene assigned.
- 6-hydroxy-fluvastatin [extracellular space] <=> 6-hydroxy-fluvastatin [periplasm]. 6-hydroxy-fluvastatin diffusion extracellular to periplasm, no gene assigned.
- 7-beta-OH-gliclazide-glucuronide [extracellular space] <=> 7-beta-OH-gliclazide-glucuronide [periplasm]. 7-beta-OH-gliclazide-glucuronide diffusion extracellular to periplasm, no gene assigned.
- 7-beta-OH-gliclazide-glucuronide [periplasm] + H+ [periplasm] => 7-beta-OH-gliclazide-glucuronide [cytosol] + H+ [cytosol]. Glucuronate transport in via proton symport (in),7-beta-OH-gliclazide-glucuronide, periplasmatic, no gene assigned.
- 7-beta-OH-gliclazide [cytosol] => 7-beta-OH-gliclazide [periplasm]. beta-glucuronidase reaction product export,7-beta-OH-gliclazide, periplasmatic, no gene assigned.
- 7-beta-OH-gliclazide [extracellular space] <=> 7-beta-OH-gliclazide [periplasm]. 7-beta-OH-gliclazide diffusion extracellular to periplasm, no gene assigned.
- 7-Dehydrochenodeoxycholate [extracellular space] <=> 7-Dehydrochenodeoxycholate [periplasm]. 7-Dehydrochenodeoxycholate diffusion extracellular to periplasm, no gene assigned.
- 3alpha,12alpha-Dihydroxy-7-oxo-5beta-cholanate [extracellular space] <=> 3alpha,12alpha-Dihydroxy-7-oxo-5beta-cholanate [periplasm]. 3alpha,12alpha-Dihydroxy-7-oxo-5beta-cholanate diffusion extracellular to periplasm, no gene assigned.
- 3alpha,12alpha-Dihydroxy-7-oxo-5beta-cholanate [periplasm] + H+ [periplasm] <=> 3alpha,12alpha-Dihydroxy-7-oxo-5beta-cholanate [cytosol] + H+ [cytosol]. Bile acid transport, 7-Dehydrocholate, periplasmatic, no gene assigned.
- 7-hydroxy-Efavirenz Glucuronide [extracellular space] <=> 7-hydroxy-Efavirenz Glucuronide [periplasm]. 7-hydroxy-Efavirenz Glucuronide diffusion extracellular to periplasm, no gene assigned.
- 7-hydroxy-Efavirenz Glucuronide [periplasm] + H+ [periplasm] => 7-hydroxy-Efavirenz Glucuronide [cytosol] + H+ [cytosol]. Glucuronate transport in via proton symport 7-hydroxy-Efavirenz Glucuronide, periplasmatic, no gene assigned.
- 7-hydroxy-Efavirenz [cytosol] => 7-hydroxy-Efavirenz [periplasm]. beta-glucuronidase reaction product export 7-hydroxy-Efavirenz, periplasmatic, no gene assigned.
- 7-hydroxy-Efavirenz [extracellular space] <=> 7-hydroxy-Efavirenz [periplasm]. 7-hydroxy-Efavirenz diffusion extracellular to periplasm, no gene assigned.
- 8,14-Dihydroxyefavirenz Glucuronide [extracellular space] <=> 8,14-Dihydroxyefavirenz Glucuronide [periplasm]. 8,14-Dihydroxyefavirenz Glucuronide diffusion extracellular to periplasm, no gene assigned.
- 8,14-Dihydroxyefavirenz Glucuronide [periplasm] + H+ [periplasm] => 8,14-Dihydroxyefavirenz Glucuronide [cytosol] + H+ [cytosol]. Glucuronate transport in via proton symport 8 14-Dihydroxyefavirenz Glucuronide, periplasmatic, no gene assigned.
- 8,14-Dihydroxyefavirenz [cytosol] => 8,14-Dihydroxyefavirenz [periplasm]. beta-glucuronidase reaction product export 8 14-Dihydroxyefavirenz, periplasmatic, no gene assigned.
- 8,14-Dihydroxyefavirenz [extracellular space] <=> 8,14-Dihydroxyefavirenz [periplasm]. 8,14-Dihydroxyefavirenz diffusion extracellular to periplasm, no gene assigned.
- 8-hydroxy-Efavirenz Glucuronide [extracellular space] <=> 8-hydroxy-Efavirenz Glucuronide [periplasm]. 8-hydroxy-Efavirenz Glucuronide diffusion extracellular to periplasm, no gene assigned.
- 8-hydroxy-Efavirenz Glucuronide [periplasm] + H+ [periplasm] => 8-hydroxy-Efavirenz Glucuronide [cytosol] + H+ [cytosol]. Glucuronate transport in via proton symport 8-hydroxy-Efavirenz Glucuronide, periplasmatic, no gene assigned.
- 8-hydroxy-Efavirenz [cytosol] => 8-hydroxy-Efavirenz [periplasm]. beta-glucuronidase reaction product export 8-hydroxy-Efavirenz, periplasmatic, no gene assigned.
- 8-hydroxy-Efavirenz [extracellular space] <=> 8-hydroxy-Efavirenz [periplasm]. 8-hydroxy-Efavirenz diffusion extracellular to periplasm, no gene assigned.
- N-Acetyl-5-Aminosalicylic Acid [cytosol] <=> N-Acetyl-5-Aminosalicylic Acid [periplasm]. N-Acetyl-5-Aminosalicylic Acid permease, periplasmatic, no gene assigned.
- N-Acetyl-5-Aminosalicylic Acid [extracellular space] <=> N-Acetyl-5-Aminosalicylic Acid [periplasm]. N-Acetyl-5-Aminosalicylic Acid diffusion extracellular to periplasm, no gene assigned.
- Acetoacetate [extracellular space] <=> Acetoacetate [periplasm]. acetoacetate diffusion extracellular to periplasm, no gene assigned.
- Acetoacetate [periplasm] + H+ [periplasm] <=> Acetoacetate [cytosol] + H+ [cytosol]. Acetoacetate Transport via Proton Symport, periplasmatic, no gene assigned.
- Acetaldehyde [extracellular space] <=> Acetaldehyde [periplasm]. acetaldehyde diffusion extracellular to periplasm, no gene assigned.
- Acetaldehyde [periplasm] <=> Acetaldehyde [cytosol]. Acetaldehyde Reversible Transport, periplasmatic, no gene assigned.
- N-acetyl-D-glucosamine [extracellular space] <=> N-acetyl-D-glucosamine [periplasm]. N-acetyl-D-glucosamine diffusion extracellular to periplasm, no gene assigned.
- N-acetyl-D-glucosamine [periplasm] + Phosphoenolpyruvate [cytosol] => N-acetyl-D-glucosamine 6-phosphate(2-) [cytosol] + Pyruvate [cytosol]. N-Acetyl-D-glucosamine transport via PEP:Pyr PTS, periplasmatic, no gene assigned.
- N-Acetylisoniazid [cytosol] <=> N-Acetylisoniazid [periplasm]. N-Acetylisoniazid permease, periplasmatic, no gene assigned.
- N-Acetylisoniazid [extracellular space] <=> N-Acetylisoniazid [periplasm]. N-Acetylisoniazid diffusion extracellular to periplasm, no gene assigned.
- Acetaminophen glucuronide [extracellular space] <=> Acetaminophen glucuronide [periplasm]. Acetaminophen glucuronide diffusion extracellular to periplasm, no gene assigned.
- Acetaminophen glucuronide [periplasm] + H+ [periplasm] => Acetaminophen glucuronide [cytosol] + H+ [cytosol]. Glucuronate transport in via proton symport Acetaminophen glucuronide, periplasmatic, no gene assigned.
- Acetaminophen Glucuronide [extracellular space] <=> Acetaminophen Glucuronide [periplasm]. Acetaminophen Glucuronide diffusion extracellular to periplasm, no gene assigned.
- Acetaminophen Glucuronide [periplasm] + H+ [periplasm] => Acetaminophen Glucuronide [cytosol] + H+ [cytosol]. Glucuronate transport in via proton symport Acetaminophen Glucuronide, periplasmatic, no gene assigned.
- acetaminophen/ paracetamol [cytosol] => acetaminophen/ paracetamol [periplasm]. beta-glucuronidase reaction product export Acetaminophen, periplasmatic, no gene assigned.
- acetaminophen/ paracetamol [extracellular space] <=> acetaminophen/ paracetamol [periplasm]. acetaminophen/ paracetamol diffusion extracellular to periplasm, no gene assigned.
- Acetyl 4-Aminobenzoylglycine Glucuronide [extracellular space] <=> Acetyl 4-Aminobenzoylglycine Glucuronide [periplasm]. Acetyl 4-Aminobenzoylglycine Glucuronide diffusion extracellular to periplasm, no gene assigned.
- Acetyl 4-Aminobenzoylglycine Glucuronide [periplasm] + H+ [periplasm] => Acetyl 4-Aminobenzoylglycine Glucuronide [cytosol] + H+ [cytosol]. Glucuronate transport in via proton symport Acetyl 4-Aminobenzoylglycine Glucuronide, periplasmatic, no gene assigned.
- Acetyl 4-Aminobenzoylglycine [cytosol] => Acetyl 4-Aminobenzoylglycine [periplasm]. beta-glucuronidase reaction product export Acetyl 4-Aminobenzoylglycine, periplasmatic, no gene assigned.
- Acetyl 4-Aminobenzoylglycine [extracellular space] <=> Acetyl 4-Aminobenzoylglycine [periplasm]. Acetyl 4-Aminobenzoylglycine diffusion extracellular to periplasm, no gene assigned.
- Acetate [extracellular space] <=> Acetate [periplasm]. acetate diffusion extracellular to periplasm, no gene assigned.
- Acetate [periplasm] <=> Acetate [cytosol]. acetate transporter, periplasmatic, no gene assigned.
- Adenosine [extracellular space] <=> Adenosine [periplasm]. Adenosine diffusion extracellular to periplasm, no gene assigned.
- Adenosine [periplasm] + H+ [periplasm] <=> Adenosine [cytosol] + H+ [cytosol]. Adenosine Transport Cnt3, periplasmatic, no gene assigned.
- Adenosylcobalamin [extracellular space] <=> Adenosylcobalamin [periplasm]. Adenosylcobalamin diffusion extracellular to periplasm, no gene assigned.
- Adenosylcobalamin [periplasm] + ATP [cytosol] + H2O [cytosol] => Adenosylcobalamin [cytosol] + ADP [cytosol] + H+ [cytosol] + phosphate [cytosol]. Adenosylcobalamin transport via ABC system, periplasmatic, no gene assigned.
- Adenosylcobalamin [cytosol] => Adenosylcobalamin [periplasm]. Release of B12 by SIMPle Diffusion, periplasmatic, no gene assigned.
- 2-Oxoglutarate [extracellular space] <=> 2-Oxoglutarate [periplasm]. 2-Oxoglutarate diffusion extracellular to periplasm, no gene assigned.
- 2-Oxoglutarate [periplasm] + H+ [periplasm] <=> 2-Oxoglutarate [cytosol] + H+ [cytosol]. 2-oxoglutarate reversible transport via symport, periplasmatic, no gene assigned.
- L-alanyl-L-aspartate [extracellular space] <=> L-alanyl-L-aspartate [periplasm]. L-alanyl-L-aspartate diffusion extracellular to periplasm, no gene assigned.
- L-alanyl-L-aspartate [periplasm] + ATP [cytosol] + H2O [cytosol] => ADP [cytosol] + L-alanyl-L-aspartate [cytosol] + H+ [cytosol] + phosphate [cytosol]. L-alanyl-L-aspartate transport via ABC system, periplasmatic, no gene assigned.

Subsystem: Transport, periplasmatic